Citric Acid Cycle in Saccharomyces cerevisiae S288C
Subsystem of iMM904 (bheavner/yeast_models), a genome-scale metabolic model of Saccharomyces cerevisiae S288C. It holds 13 reactions and 22 genes.

- Citrate <=> Isocitrate in the cytosol. aconitase (EC 4.2.1.3), encoded by ACO1 [YLR304C].
- Isocitrate + Nicotinamide adenine dinucleotide phosphate => 2 Oxoglutarate + CO2 + Nicotinamide adenine dinucleotide phosphate reduced in the cytosol. isocitrate dehydrogenase NADP (EC 1.1.1.42), encoded by IDP2 [YLR174W].
- Acetyl CoA + H2O + Oxaloacetate => Citrate + Coenzyme A + H in the mitochondria. citrate synthase (EC 2.3.3.1, 2.3.3.16, 2.3.3.3), encoded by CIT1 [YNR001C] or CIT3 [YPR001W].
- Citrate <=> Isocitrate in the mitochondria. Aconitate hydratase (EC 4.2.1.3), encoded by ACO1 [YLR304C] or ACO2 [YJL200C].
- Isocitrate + Nicotinamide adenine dinucleotide => 2 Oxoglutarate + CO2 + Nicotinamide adenine dinucleotide reduced in the mitochondria. Isocitrate dehydrogenase NAD (EC 1.1.1.41), encoded by IDH1 [YNL037C] and IDH2 [YOR136W].
- 2 Oxoglutarate + H + Lipoamide <=> CO2 + S Succinyldihydrolipoamide in the mitochondria. oxoglutarate dehydrogenase lipoamide (EC 1.2.4.2), encoded by KGD1 [YIL125W] and KGD2 [YDR148C] and LPD1 [YFL018C].
- Coenzyme A + S Succinyldihydrolipoamide => Dihydrolipoamide + Succinyl CoA in the mitochondria. oxoglutarate dehydrogenase dihydrolipoamide S succinyltransferase (EC 2.3.1.61), encoded by KGD1 [YIL125W] and KGD2 [YDR148C] and LPD1 [YFL018C].
- ATP + Coenzyme A + Succinate <=> ADP + Phosphate + Succinyl CoA in the mitochondria. Succinate CoA ligase ADP forming (EC 6.2.1.5), encoded by LSC2 [YGR244C] and LSC1 [YOR142W].
- Isocitrate + Nicotinamide adenine dinucleotide phosphate => 2 Oxoglutarate + CO2 + Nicotinamide adenine dinucleotide phosphate reduced in the mitochondria. Isocitrate dehydrogenase NADP (EC 1.1.1.42), encoded by IDP1 [YDL066W].
- Acetyl CoA + H2O + Oxaloacetate => Citrate + Coenzyme A + H in the peroxisome. citrate synthase (EC 2.3.3.1, 2.3.3.16, 2.3.3.3), encoded by CIT2 [YCR005C].
- Isocitrate + Nicotinamide adenine dinucleotide phosphate => 2 Oxoglutarate + CO2 + Nicotinamide adenine dinucleotide phosphate reduced in the peroxisome. Isocitrate dehydrogenase NADP (EC 1.1.1.42), encoded by IDP3 [YNL009W].
- ATP + Coenzyme A + Itaconate <=> ADP + Itaconyl CoA + Phosphate in the mitochondria. Itaconate CoA ligase ADP forming mitochondrial (EC 6.2.1.5), encoded by LSC2 [YGR244C] and LSC1 [YOR142W].
- Ubiquinone 6 + Succinate <=> Fumarate + Ubiquinol 6 in the mitochondria. succinate dehydrogenase ubiquinone 6 mitochondrial (EC 1.3.5.1), encoded by (SDH4 [YDR178W] and SDH3 [YKL141W] and SDH1 [YKL148C] and SDH2 [YLL041C]) or (SDH3 [YKL141W] and SDH1 [YKL148C] and SDH2 [YLL041C] and SHH4 [YLR164W]) or (SDH4 [YDR178W] and SDH1 [YKL148C] and SDH2 [YLL041C] and SHH3 [YMR118C]) or (SDH4 [YDR178W] and SDH9 [YJL045W] and SDH3 [YKL141W] and SDH2 [YLL041C]).